One subsystem of lane122s000517_bin.1.p (franciscozorrilla/soil_auxo), a genome-scale metabolic model of an organism or community that the file does not name: 9 reactions and 9 genes.
The model file names no subsystems; reactions are grouped by the subsystem or pathway that their identifiers have in BiGG, VMH, KEGG or MetaCyc, so a group may be only a fragment of its pathway.

- Acetate + ATP <=> Acetyl phosphate + ADP in the cytosol. Acetate kinase (EC 2.7.2.1, 2.7.2.15), encoded by NODE_7_length_132102_cov_58_324226_102. Rhea 11352, 11353; KEGG R00315; MetaNetX MNXR95269.
- Acetyl-CoA + Phosphate <=> Acetyl phosphate + Coenzyme A in the cytosol. Phosphotransacetylase (EC 2.3.1.8), encoded by NODE_2_length_853550_cov_63_413624_647. Rhea 19521, 19522; KEGG R00230; MetaNetX MNXR103319.
- Acetate + ATP + Coenzyme A => Acetyl-CoA + AMP + Diphosphate in the cytosol. Acetyl-CoA synthetase (EC 6.2.1.1), encoded by NODE_14_length_44107_cov_49_819010_26 or NODE_9_length_105976_cov_59_640724_6. Rhea 23176, 23177; KEGG R00235; MetaNetX MNXR95413.
- Acetaldehyde + Coenzyme A + Nicotinamide adenine dinucleotide <=> Acetyl-CoA + H+ + Nicotinamide adenine dinucleotide - reduced in the cytosol. Acetaldehyde dehydrogenase (acetylating) (EC 1.2.1.10), encoded by NODE_2_length_853550_cov_63_413624_79. Rhea 23288, 23289; KEGG R00228; MetaNetX MNXR95210.
- Acetol cytosol + H+ + Nicotinamide adenine dinucleotide phosphate - reduced => (S)-Propane-1,2-diol + Nicotinamide adenine dinucleotide phosphate in the cytosol. Aldose reductase (acetol), no gene assigned. MetaNetX MNXR95789.
- L-Lactate <=> D-Lactate in the cytosol. Lactate racemase (EC 5.1.2.1), no gene assigned. Rhea 10960, 10961; KEGG R01450; MetaNetX MNXR101281.
- ATP [cytosol] + H2O [cytosol] + Sodium [cytosol] => ADP [cytosol] + H+ [cytosol] + Sodium [extracellular space] + Phosphate [cytosol]. Sodium transport out via ABC system (EC 3.6.3.15, 3.6.3.7), encoded by NODE_4_length_205768_cov_65_666169_120 and NODE_4_length_205768_cov_65_666169_121. Rhea 14633, 14634; MetaNetX MNXR101802.
- Acetaldehyde + H+ + Nicotinamide adenine dinucleotide - reduced <=> Ethanol + Nicotinamide adenine dinucleotide in the cytosol. Alcohol dehydrogenase  reverse rxn  acetaldehyde   ethanol (EC 1.1.1.1, 1.1.1.71), encoded by NODE_5_length_200462_cov_59_385373_134. Rhea 25290, 25291; KEGG R00754; MetaNetX MNXR95725.
- Ethanol + Nicotinamide adenine dinucleotide <=> Acetaldehyde + H+ + Nicotinamide adenine dinucleotide - reduced in the cytosol. Alcohol dehydrogenase (ethanol) (EC 1.1.1.1, 1.1.1.71), encoded by NODE_3_length_725817_cov_52_494282_150. Rhea 25290, 25291; KEGG R00754; MetaNetX MNXR95725.

Subsystem: Pyruvate metabolism